Peptidoglycan biosynthesis in an organism or community that the file does not name
Subsystem of iCyh755 (Fxe/biomodels), a genome-scale metabolic model of an organism or community that the file does not name. It holds 3 reactions and 3 genes.
The model file names no subsystems; reactions are grouped by the subsystem or pathway that their identifiers have in BiGG, VMH, KEGG or MetaCyc, so a group may be only a fragment of its pathway.

1. Undecaprenyl-diphosphate phosphohydrolase (rxn03901), EC 3.6.1.27
   H2O + Bactoprenyl diphosphate → H+ + Phosphate + Undecaprenylphosphate  (cytosol)
   Genes: Cyan8802_3232

2. UDPMurAc(oyl-L-Ala-D-gamma-Glu-L-Lys-D-Ala-D-Ala):undecaprenyl- (rxn03904), EC 2.7.8.13
   UDP-N-acetylmuramoyl-L-alanyl-D-glutamyl-6-carboxy-L-lysyl-D-alanyl- D-alanine + Undecaprenylphosphate → Undecaprenyl-diphospho-N-acetylmuramoyl-L-alanyl-D-glutamyl-meso-2-6-diaminopimeloyl-D-alanyl-D-alanine + UMP  (cytosol)
   Genes: Cyan8802_4427

3. UDP-N-acetylglucosamine-N-acetylmuramyl-(pentapeptide)pyrophosphoryl-undecaprenol N-acetylglucosamine transferase (rxn03408), EC 2.4.1.227
   UDP-N-acetylglucosamine + Undecaprenyl-diphospho-N-acetylmuramoyl-L-alanyl-D-glutamyl-meso-2-6-diaminopimeloyl-D-alanyl-D-alanine → H+ + UDP + Undecaprenyl-diphospho-N-acetylmuramoyl--N-acetylglucosamine-L-ala-D-glu-meso-2-6-diaminopimeloyl-D-ala-D-ala  (cytosol)
   Genes: Cyan8802_4157

Genes: Cyan8802_4157, Cyan8802_3232, Cyan8802_4427